Triacylglycerol Degradation TG(20:0/20:1(11Z)/18:1(11Z)) (SMP0013572, PW014436)

Organism: Arabidopsis thaliana
Category: Metabolite Pathway / Metabolic

Reactions
1. TG(20:0/20:1(11Z)/18:1(11Z)) + Water => DG(20:0/20:1(11Z)/0:0) + Hydrogen Ion + cis-Vaccenic acid; catalysed by triacylglycerol lipase (SDP1); EC 3.1.1.3
2. DG(20:0/20:1(11Z)/0:0) + Water => Arachidic acid + Hydrogen Ion + MG(0:0/20:1(11Z)/0:0); catalysed by diglyceride lipase (?); EC 3.1.1.34/3.1.1.79
3. MG(0:0/20:1(11Z)/0:0) => MG(20:1(11Z)/0:0/0:0); spontaneous
4. Water + MG(20:1(11Z)/0:0/0:0) => Glycerol + Hydrogen Ion + 11Z-Eicosenoic acid; catalysed by acylhydrolase (DSEL); EC 3.1.1.23
5. Glycerol + Adenosine triphosphate <=> Adenosine diphosphate + Hydrogen Ion + Glycerol 3-phosphate; catalysed by glycerol kinase (NHO1); EC 2.7.1.30
6. Transport: Glycerol 3-phosphate [Cytosol] => Glycerol 3-phosphate [Mitochondrial Inner Membrane]; transporter: glycerol 3-phosphate transporter (?)
7. Glycerol 3-phosphate + an electron-transfer quinone => Glycerone phosphate + electron-transfer quinol; catalysed by glycerol-3-phosphate dehydrogenase (SDP6); EC 1.1.5.3

Linked pathways
diacylglycerol and triacylglycerol biosynthesis via TG(20:0/20:1(11Z)/18:1(11Z))

Proteins
glycerol kinase (NHO1, Q9M8L4); acylhydrolase (DSEL, O49523); glycerol 3-phosphate transporter (?, Z0Z000); glycerol-3-phosphate dehydrogenase (SDP6, Q9SS48); diglyceride lipase (?, Z0Z000); triacylglycerol lipase (SDP1, Q9LZA6)

Metabolites
11Z-Eicosenoic acid; Adenosine diphosphate; Adenosine triphosphate; Arachidic acid; DG(20:0/20:1(11Z)/0:0); Glycerol; Glycerol 3-phosphate; Glycerone phosphate; Hydrogen Ion; MG(0:0/20:1(11Z)/0:0); MG(20:1(11Z)/0:0/0:0); TG(20:0/20:1(11Z)/18:1(11Z)); Water; an electron-transfer quinone; cis-Vaccenic acid; electron-transfer quinol

Summary
In higher plants, the primary seed storage reserve is triacylglycerol rather than carbohydrates. Thus, triacylglycerol degradation is an important pathway from which plants obtain energy for growth. First, triacylglycerol lipase, an enzyme localized to the oil body (storage vacuole) membrane, catalyzes the conversion of a triglyceride into a 1,2-diglyceride. Second, the predicted enzyme diglyceride lipase (coloured orange in the image) is theorized to catalyze the conversion of a 1,2-diglyceride iinto a 2-acylglycerol. Third, a 2-acylglycerol is spontaneously converted into a 1-monoglyceride. Fourth, acylhydrolase catalyzes the conversion of a 1-monoglyceride into glycerol. Fifth, glycerol kinase catalyzes the conversion of glycerol into glycerol 3-phosphate. Sixth, glycerol-3-phosphate dehydrogenase (coloured dark green in the image), localized to the mitochondrial inner membrane, catalyzes the conversion of glycerol 3-phosphate into glycerone phosphate.

References
PMID 22303259, PMID 21477884, PMID 14756771, PMID 12586344, PMID 11130712, PMID 27862469, PMID 11130713